# Cardiolipin Biosynthesis CL(i-13:0/18:0/18:0/i-19:0) (SMP0320398)

Organism: Mus musculus
Category: Metabolite Pathway / Metabolic

## Summary
Cardiolipin (CL) is an important component of the inner mitochondrial membrane where it constitutes about 20% of the total lipid composition. It is essential for the optimal function of numerous enzymes that are involved in mitochondrial energy metabolism (Wikipedia). Cardiolipin biosynthesis occurs mainly in the mitochondria, but there also exists an alternative synthesis route for CDP-diacylglycerol that takes place in the endoplasmic reticulum. This second route may supplement this pathway. All membrane-localized enzymes are coloured dark green in the image. First, dihydroxyacetone phosphate (or glycerone phosphate) from glycolysis is used by the cytosolic enzyme glycerol-3-phosphate dehydrogenase [NAD(+)] to synthesize sn-glycerol 3-phosphate. Second, the mitochondrial outer membrane enzyme glycerol-3-phosphate acyltransferase esterifies an acyl-group to the sn-1 position of sn-glycerol 3-phosphate to form 1-acyl-sn-glycerol 3-phosphate (lysophosphatidic acid or LPA). Third, the enzyme 1-acyl-sn-glycerol-3-phosphate acyltransferase converts LPA into phosphatidic acid (PA or 1,2-diacyl-sn-glycerol 3-phosphate) by esterifying an acyl-group to the sn-2 position of the glycerol backbone. PA is then transferred to the inner mitochondrial membrane to continue cardiolipin synthesis. Fourth, magnesium-dependent phosphatidate cytidylyltransferase catalyzes the conversion of PA into CDP-diacylglycerol. Fifth, CDP-diacylglycerol--glycerol-3-phosphate 3-phosphatidyltransferase synthesizes phosphatidylglycerophosphate (PGP). Sixth, phosphatidylglycerophosphatase and protein-tyrosine phosphatase dephosphorylates PGP to form phosphatidylglycerol (PG). Last, cardiolipin synthase catalyzes the synthesis of cardiolipin by transferring a phosphatidyl group from a second CDP-diacylglycerol to PG. It requires a divalent metal cation cofactor.

## Proteins
Glycerol-3-phosphate dehydrogenase [NAD(+)], cytoplasmic (Gpd1, P13707); Glycerol-3-phosphate dehydrogenase [NAD(+)], cytoplasmic (Gpd1, Q5DTS5); 1-Acyl-sn-glycerol-3-phosphate acyltransferase epsilon (Agpat5, Q9D1E8); 1-acyl-sn-glycerol-3-phosphate acyltransferase epsilon (Agpat5, Q8CGN6); Phosphatidate cytidylyltransferase 2 (Cds2, Q99L43); Phosphatidate cytidylyltransferase 2 (Cds2, Q6NSU1); CDP-diacylglycerol--glycerol-3-phosphate 3-phosphatidyltransferase, mitochondrial (Pgs1, Q8BHF7); CDP-diacylglycerol--glycerol-3-phosphate 3-phosphatidyltransferase, mitochondrial (Pgs1, Q8R4R7); Phosphatidylglycerophosphatase and protein-tyrosine phosphatase 1 (Ptpmt1, Q66GT5); Phosphatidylglycerophosphatase and protein-tyrosine phosphatase 1 (Ptpmt1, Q9D622); Glycerol-3-phosphate acyltransferase; Cardiolipin synthase

## Genes in the diagram
Gpam, Crls1

## Metabolites
Coenzyme A; Cytidine monophosphate; Cytidine triphosphate; Dihydroxyacetone phosphate; Glycerol 3-phosphate; Hydrogen Ion; Isotridecanoyl-CoA; LysoPA(i-13:0/0:0); NAD; NADH; PG(16:0/16:0); Phosphate; Pyrophosphate; Stearoyl-CoA; Water

## Reactions among these elements
1. Dihydroxyacetone phosphate + NADH => Glycerol 3-phosphate + NAD; catalysed by Glycerol-3-phosphate dehydrogenase [NAD(+)], cytoplasmic (Gpd1)
2. Isotridecanoyl-CoA + Glycerol 3-phosphate => Coenzyme A + LysoPA(i-13:0/0:0); catalysed by Glycerol-3-phosphate acyltransferase

## References
PMID 3027100, PMID 3755721, PMID 3015943, PMID 1721057, PMID 16682971, PMID 16141072